One subsystem of AGORA2 Erysipelotrichaceae bacterium sp 3 1 53, a genome-scale metabolic model of Erysipelotrichaceae bacterium sp 3 1 53, version 2.01: 6 reactions and 15 genes.

1. D-alanine transaminase, EC 2.6.1.21
   2-Oxoglutarate + D-alanine ⇌ D-Glutamate + Pyruvate  (cytosol)
   Genes: 658659.3.peg.1485 or 658659.3.peg.2108

2. glutamate racemase, EC 5.1.1.3
   D-Glutamate ⇌ L-glutamate  (cytosol)
   Genes: 658659.3.peg.3142 or 658659.3.peg.3143

3. Glutamine Synthetase, EC 6.3.1.2
   ATP + L-glutamate + Ammonium → ADP + L-glutamine + H+ + phosphate  (cytosol)
   Genes: (658659.3.peg.1141 and 658659.3.peg.1142 and 658659.3.peg.1143) or 658659.3.peg.1188 or 658659.3.peg.1715

4. L-Glutamate:NADP+ oxidoreductase (transaminating), EC 1.4.1.13
   2 L-glutamate + NADP+ ⇌ 2-Oxoglutarate + L-glutamine + H+ + NADPH  (cytosol)
   Genes: (658659.3.peg.1144 and 658659.3.peg.1145) or (658659.3.peg.1144 and 658659.3.peg.1145 and 658659.3.peg.1306 and 658659.3.peg.239 and 658659.3.peg.3394) or (658659.3.peg.1306 and 658659.3.peg.3394) or (658659.3.peg.239 and 658659.3.peg.3394)

5. glutamate dehydrogenase (NADP), EC 1.4.1.4
   L-glutamate + H2O + NADP+ ⇌ 2-Oxoglutarate + H+ + NADPH + Ammonium  (cytosol)
   Genes: 658659.3.peg.2837

6. glutamate synthase (NADPH), EC 1.4.1.13
   2-Oxoglutarate + L-glutamine + H+ + NADPH → 2 L-glutamate + NADP+  (cytosol)
   Genes: (658659.3.peg.1144 and 658659.3.peg.1306 and 658659.3.peg.239) or (658659.3.peg.1145 and 658659.3.peg.3394)

Genes: 658659.3.peg.1485, 658659.3.peg.2108, 658659.3.peg.1141, 658659.3.peg.1142, 658659.3.peg.1143, 658659.3.peg.1188, 658659.3.peg.1715, 658659.3.peg.2837, 658659.3.peg.1144, 658659.3.peg.1145, 658659.3.peg.1306, 658659.3.peg.239, 658659.3.peg.3394, 658659.3.peg.3142, 658659.3.peg.3143

Subsystem: Glutamate metabolism